Pathway: Metabolic pathways - Vagococcus hydrophili (part 4 of 5)
KEGG pathway vhy01100
Organism: Vagococcus hydrophili (Prokaryotes > Bacteria > Bacilli > Vagococcus)
Genes are placed on KEGG's reference pathway by orthology. The organism may not use every step.

Further reactions:
* 2-Deoxy-5-keto-D-gluconic acid 6-phosphate <=> 2-Deoxy-5-keto-D-gluconic acid. 2-Deoxy-5-keto-D-gluconic acid + ATP <=> 2-Deoxy-5-keto-D-gluconic acid 6-phosphate + ADP (R05661, EC 2.7.1.92). Catalysed by 5-dehydro-2-deoxygluconokinase: iolC (G7082_04745).
* GTP <=> Guanosine 3'-diphosphate 5'-triphosphate. ATP + GTP <=> AMP + Guanosine 3'-diphosphate 5'-triphosphate (R00429, EC 2.7.6.5). Catalysed by GTP diphosphokinase / guanosine-3',5'-bis(diphosphate) 3'-diphosphatase: G7082_03610; GTP pyrophosphokinase: G7082_03220, G7082_03630.
* Guanosine 3',5'-bis(diphosphate) <=> GDP. Guanosine 3',5'-bis(diphosphate) + H2O <=> GDP + Diphosphate (R00336, EC 3.1.7.2). Catalysed by GTP diphosphokinase / guanosine-3',5'-bis(diphosphate) 3'-diphosphatase: G7082_03610.
* GDP <=> GTP. GTP + Pyruvate <=> GDP + Phosphoenolpyruvate (R00430, EC 2.7.1.40). Catalysed by pyruvate kinase: pyk.
* Guanine <=> GMP. GMP + Diphosphate <=> Guanine + 5-Phospho-alpha-D-ribose 1-diphosphate (R01229, EC 2.4.2.22, 2.4.2.8). Catalysed by hypoxanthine phosphoribosyltransferase: hpt (G7082_04590); xanthine phosphoribosyltransferase: G7082_00545.
* Xanthine <=> Xanthosine 5'-phosphate. Xanthosine 5'-phosphate + Diphosphate <=> Xanthine + 5-Phospho-alpha-D-ribose 1-diphosphate (R02142, EC 2.4.2.22, 2.4.2.8). Catalysed by hypoxanthine phosphoribosyltransferase: hpt; xanthine phosphoribosyltransferase: G7082_00545.
* Xanthosine 5'-phosphate <=> Xanthosine. Xanthosine 5'-phosphate + H2O <=> Xanthosine + Orthophosphate (R02719, EC 3.1.3.5). Catalysed by 5'-nucleotidase: G7082_08030.
* Xanthosine <=> Xanthine. Xanthosine + Orthophosphate <=> Xanthine + alpha-D-Ribose 1-phosphate (R02297, EC 2.4.2.1). Catalysed by purine-nucleoside phosphorylase: G7082_04965; purine-nucleoside phosphorylase: deoD.
* dGTP <=> dGMP. dGTP + H2O <=> dGMP + Diphosphate (R01855, EC 3.6.1.-). Catalysed by XTP/dITP diphosphohydrolase: G7082_14565.
* Deoxyguanosine <=> dGMP. dGMP + H2O <=> Deoxyguanosine + Orthophosphate (R01968, EC 3.1.3.5). Catalysed by 5'-nucleotidase: G7082_08030.
* Deoxyguanosine <=> Guanine. Deoxyguanosine + Orthophosphate <=> Guanine + 2-Deoxy-D-ribose 1-phosphate (R01969, EC 2.4.2.1). Catalysed by purine-nucleoside phosphorylase: G7082_04965; purine-nucleoside phosphorylase: deoD.
* GTP <=> dGTP. GTP + Formate <=> dGTP + CO2 + H2O (R11633, EC 1.1.98.6). Catalysed by ribonucleoside-triphosphate reductase (formate): nrdD (G7082_08110).
* Dihydrofolate <=> Folate. Dihydrofolate + NAD+ <=> Folate + NADH + H+ (R02235, EC 1.5.1.3). Catalysed by dihydrofolate reductase: G7082_12710.
* Folate <=> Tetrahydrofolate. Tetrahydrofolate + 2 NAD+ <=> Folate + 2 NADH + 2 H+ (R00937, EC 1.5.1.3). Catalysed by dihydrofolate reductase: G7082_12710.
* Tetrahydrofolate <=> Folinic acid. Folinic acid + L-Glutamate <=> Tetrahydrofolate + N-Formyl-L-glutamate (R03189, EC 2.1.2.5). Catalysed by glutamate formiminotransferase / 5-formyltetrahydrofolate cyclo-ligase: ftcD.
* Folinic acid <=> 5,10-Methenyltetrahydrofolate. ATP + Folinic acid + H+ <=> ADP + Orthophosphate + 5,10-Methenyltetrahydrofolate (R02301, EC 6.3.3.2). Catalysed by glutamate formiminotransferase / 5-formyltetrahydrofolate cyclo-ligase: ftcD; 5-formyltetrahydrofolate cyclo-ligase: G7082_14165.
* Tetrahydrofolate <=> 10-Formyltetrahydrofolate. L-Methionyl-tRNA + 10-Formyltetrahydrofolate <=> Tetrahydrofolate + N-Formylmethionyl-tRNA (R03940, EC 2.1.2.9). Catalysed by methionyl-tRNA formyltransferase: G7082_04230.
* Tetrahydrofolate <=> 5,10-Methenyltetrahydrofolate. 5'-Phosphoribosylglycinamide + 5,10-Methenyltetrahydrofolate + H2O <=> 5'-Phosphoribosyl-N-formylglycinamide + Tetrahydrofolate (R04326, EC 2.1.2.2). Catalysed by phosphoribosylglycinamide formyltransferase 1: purN.
* Folate <=> Tetrahydrofolate. Tetrahydrofolate + 2 NADP+ <=> Folate + 2 NADPH + 2 H+ (R00940, EC 1.5.1.3). Catalysed by dihydrofolate reductase: G7082_12710.
* Dihydrofolate <=> Folate. Dihydrofolate + NADP+ <=> Folate + NADPH + H+ (R02236, EC 1.5.1.3). Catalysed by dihydrofolate reductase: G7082_12710.
* Adenosine <=> Adenine. Adenosine + Orthophosphate <=> Adenine + alpha-D-Ribose 1-phosphate (R01561, EC 2.4.2.1). Catalysed by purine-nucleoside phosphorylase: G7082_04965; purine-nucleoside phosphorylase: deoD.
* dATP <=> dADP. dATP + Pyruvate <=> dADP + Phosphoenolpyruvate (R01138, EC 2.7.1.40). Catalysed by pyruvate kinase: pyk.
* dADP <=> dAMP. ATP + dAMP <=> ADP + dADP (R01547, EC 2.7.4.3). Catalysed by adenylate kinase: G7082_05720.
* dAMP <=> Deoxyadenosine. dAMP + H2O <=> Deoxyadenosine + Orthophosphate (R02088, EC 3.1.3.5). Catalysed by 5'-nucleotidase: G7082_08030.
* Deoxyadenosine <=> Deoxyinosine. Deoxyadenosine + H2O <=> Deoxyinosine + Ammonia (R02556, EC 3.5.4.4). Catalysed by adenosine deaminase: add.
* Deoxyadenosine <=> Adenine. Deoxyadenosine + Orthophosphate <=> Adenine + 2-Deoxy-D-ribose 1-phosphate (R02557, EC 2.4.2.1). Catalysed by purine-nucleoside phosphorylase: G7082_04965; purine-nucleoside phosphorylase: deoD.
* ATP <=> dATP. ATP + Formate <=> dATP + CO2 + H2O (R11634, EC 1.1.98.6). Catalysed by ribonucleoside-triphosphate reductase (formate): nrdD.
* Methanesulfonic acid <=> Sulfite. Methanesulfonic acid + Reduced FMN + Oxygen <=> FMN + Sulfite + H2O + Formaldehyde (R10206, EC 1.14.14.34, 1.14.14.5). Catalysed by FMN reductase: G7082_07500.
* Cob(I)yrinate a,c diamide <=> Adenosyl cobyrinate a,c diamide. Cob(I)yrinate a,c diamide + ATP <=> Adenosyl cobyrinate a,c diamide + Triphosphate (R05220, EC 2.5.1.17). Catalysed by cob(I)alamin adenosyltransferase: G7082_00740, G7082_08930, G7082_09135, G7082_14480.
* Hypoxanthine <=> Adenine. Adenine + H2O <=> Hypoxanthine + Ammonia (R01244, EC 3.5.4.2). Catalysed by adenine deaminase: G7082_01860.
* Hypoxanthine <=> Deoxyinosine. Deoxyinosine + Orthophosphate <=> Hypoxanthine + 2-Deoxy-D-ribose 1-phosphate (R02748, EC 2.4.2.1). Catalysed by purine-nucleoside phosphorylase: G7082_04965; purine-nucleoside phosphorylase: deoD.
* IMP <=> Hypoxanthine. IMP + Diphosphate <=> Hypoxanthine + 5-Phospho-alpha-D-ribose 1-diphosphate (R01132, EC 2.4.2.8). Catalysed by hypoxanthine phosphoribosyltransferase: hpt.
* IMP <=> GMP. IMP + Ammonia + NADP+ <=> GMP + NADPH + H+ (R01134, EC 1.7.1.7). Catalysed by GMP reductase: guaC (G7082_00515).
* Dimethylallyl diphosphate <=> tRNA containing 6-isopentenyladenosine. Dimethylallyl diphosphate + tRNA adenine <=> Diphosphate + tRNA containing 6-isopentenyladenosine (R01122, EC 2.5.1.75). Catalysed by tRNA dimethylallyltransferase: miaA (G7082_14130).
* 3-Methyl-2-oxobutanoic acid <=> L-Valine. L-Valine + Pyruvate <=> 3-Methyl-2-oxobutanoic acid + L-Alanine (R01215, EC 2.6.1.66). Catalysed by alanine-synthesizing transaminase: G7082_02690.
* 3-Methyl-2-oxobutanoic acid <=> L-Valine. L-Valine + H2O + NAD+ <=> 3-Methyl-2-oxobutanoic acid + Ammonia + NADH + H+ (R01434, EC 1.4.1.9). Catalysed by leucine dehydrogenase: G7082_13505.
* 3-Methyl-2-oxobutanoic acid <=> [Dihydrolipoyllysine-residue (2-methylpropanoyl)transferase] S-(2-methylpropanoyl)dihydrolipoyllysine. 3-Methyl-2-oxobutanoic acid + Enzyme N6-(lipoyl)lysine <=> [Dihydrolipoyllysine-residue (2-methylpropanoyl)transferase] S-(2-methylpropanoyl)dihydrolipoyllysine + CO2 (R01701, EC 1.2.4.4). Catalysed by 2-oxoisovalerate dehydrogenase E1 component subunit alpha: G7082_14710; 2-oxoisovalerate dehydrogenase E1 component subunit beta: G7082_14705.
* 2-Oxobutanoate <=> Propanoyl-CoA. 2-Oxobutanoate + CoA <=> Propanoyl-CoA + Formate (R06987, EC 2.3.1.54). Catalysed by formate C-acetyltransferase: pflB.
* 2-Oxobutanoate <=> 2-(alpha-Hydroxypropyl)thiamine diphosphate. 2-Oxobutanoate + Thiamin diphosphate <=> 2-(alpha-Hydroxypropyl)thiamine diphosphate + CO2 (R10996, EC 1.2.4.4). Catalysed by 2-oxoisovalerate dehydrogenase E1 component subunit alpha: G7082_14710; 2-oxoisovalerate dehydrogenase E1 component subunit beta: G7082_14705.
* 2-(alpha-Hydroxypropyl)thiamine diphosphate <=> Enzyme N6-(S-propyldihydrolipoyl)lysine. 2-(alpha-Hydroxypropyl)thiamine diphosphate + Enzyme N6-(lipoyl)lysine <=> Enzyme N6-(S-propyldihydrolipoyl)lysine + Thiamin diphosphate (R10997, EC 1.2.4.4). Catalysed by 2-oxoisovalerate dehydrogenase E1 component subunit alpha: G7082_14710; 2-oxoisovalerate dehydrogenase E1 component subunit beta: G7082_14705.
* (S)-3-Methyl-2-oxopentanoic acid <=> L-Isoleucine. L-Isoleucine + NAD+ + H2O <=> (S)-3-Methyl-2-oxopentanoic acid + Ammonia + NADH + H+ (R02196, EC 1.4.1.9). Catalysed by leucine dehydrogenase: G7082_13505.
* (S)-3-Methyl-2-oxopentanoic acid <=> [Dihydrolipoyllysine-residue (2-methylpropanoyl)transferase] S-(2-methylbutanoyl)dihydrolipoyllysine. (S)-3-Methyl-2-oxopentanoic acid + Enzyme N6-(lipoyl)lysine <=> [Dihydrolipoyllysine-residue (2-methylpropanoyl)transferase] S-(2-methylbutanoyl)dihydrolipoyllysine + CO2 (R04225, EC 1.2.4.4). Catalysed by 2-oxoisovalerate dehydrogenase E1 component subunit alpha: G7082_14710; 2-oxoisovalerate dehydrogenase E1 component subunit beta: G7082_14705.
* (S)-2-Methylbutanoyl-CoA <=> [Dihydrolipoyllysine-residue (2-methylpropanoyl)transferase] S-(2-methylbutanoyl)dihydrolipoyllysine. (S)-2-Methylbutanoyl-CoA + Enzyme N6-(dihydrolipoyl)lysine <=> CoA + [Dihydrolipoyllysine-residue (2-methylpropanoyl)transferase] S-(2-methylbutanoyl)dihydrolipoyllysine (R03174, EC 2.3.1.168). Catalysed by 2-oxoisovalerate dehydrogenase E2 component (dihydrolipoyl transacylase): G7082_14700.
* D-Fructose <=> D-Fructose 6-phosphate. ATP + D-Fructose <=> ADP + D-Fructose 6-phosphate (R00760, EC 2.7.1.4). Catalysed by fructokinase: G7082_10945.
* D-Fructose 1-phosphate <=> Glycerone phosphate. D-Fructose 1-phosphate <=> Glycerone phosphate + D-Glyceraldehyde (R02568, EC 4.1.2.13). Catalysed by fructose-bisphosphate aldolase, class I: G7082_10955; fructose-bisphosphate aldolase, class II: G7082_00475.
* D-Fructose 1-phosphate <=> D-Fructose 1,6-bisphosphate. ATP + D-Fructose 1-phosphate <=> ADP + D-Fructose 1,6-bisphosphate (R13203, EC 2.7.1.56). Catalysed by 1-phosphofructokinase: pfkB (G7082_04115).
* D-Mannose <=> D-Mannose 6-phosphate. Protein N(pi)-phospho-L-histidine + D-Mannose <=> Protein histidine + D-Mannose 6-phosphate (R02630, EC 2.7.1.191). Catalysed by mannose PTS system EIIA component: G7082_11420; mannose PTS system EIIAB component: manX (G7082_01590), G7082_01595; mannose PTS system EIIC component: G7082_01585, G7082_11430; mannose PTS system EIID component: G7082_01580, G7082_11435.
* D-Fructose <=> D-Fructose 1-phosphate. Protein N(pi)-phospho-L-histidine + D-Fructose <=> Protein histidine + D-Fructose 1-phosphate (R03232, EC 2.7.1.202). Catalysed by fructose PTS system EIIBC or EIIC component: G7082_04110.
* alpha-D-Glucose <=> beta-D-Glucose (R01602, EC 5.1.3.3). Catalysed by aldose 1-epimerase: G7082_01780.
* beta-D-Glucose <=> beta-D-Glucose 6-phosphate. ATP + beta-D-Glucose <=> ADP + beta-D-Glucose 6-phosphate (R01600, EC 2.7.1.2). Catalysed by glucokinase: G7082_14150.
* alpha-D-Glucose 6-phosphate <=> alpha-D-Glucose. Protein N(pi)-phospho-L-histidine + D-Glucose <=> Protein histidine + alpha-D-Glucose 6-phosphate (R02738, EC 2.7.1.199). Catalysed by sugar PTS system EIIA component: G7082_14025; maltose/glucose PTS system EIICB component: G7082_11260.
* CTP <=> CMP. CTP + H2O <=> CMP + Diphosphate (R00515, EC 3.6.1.-). Catalysed by nucleoside triphosphate pyrophosphatase: maf (G7082_03850).
* CMP <=> Cytidine. CMP + H2O <=> Cytidine + Orthophosphate (R00511, EC 3.1.3.5). Catalysed by 5'-nucleotidase: G7082_08030.
* Cytidine <=> Uridine. Cytidine + H2O <=> Uridine + Ammonia (R01878, EC 3.5.4.5). Catalysed by cytidine deaminase: G7082_04245, G7082_04995.
* Cytidine <=> Cytosine. Cytidine + Orthophosphate <=> Cytosine + alpha-D-Ribose 1-phosphate (R02296, EC 2.4.2.2). Catalysed by pyrimidine-nucleoside phosphorylase: G7082_05000.
* CMP <=> Cytidine. ATP + Cytidine <=> ADP + CMP (R00513, EC 2.7.1.48). Catalysed by uridine kinase: udk (G7082_01475).
* CMP <=> Cytidine. UTP + Cytidine <=> UDP + CMP (R00516). Catalysed by uridine kinase: udk.
* CMP <=> Cytidine. GTP + Cytidine <=> GDP + CMP (R00517, EC 2.7.1.48). Catalysed by uridine kinase: udk.
* CMP <=> Cytidine. dATP + Cytidine <=> dADP + CMP (R01548). Catalysed by uridine kinase: udk.
* CMP <=> Cytidine. dGTP + Cytidine <=> dGDP + CMP (R02091). Catalysed by uridine kinase: udk.
* CMP <=> Cytidine. dCTP + Cytidine <=> dCDP + CMP (R02371). Catalysed by uridine kinase: udk.
* CMP <=> Cytidine. dUTP + Cytidine <=> dUDP + CMP (R02372). Catalysed by uridine kinase: udk.
* CDP <=> CMP. ATP + CMP <=> ADP + CDP (R00512, EC 2.7.4.25). Catalysed by CMP/dCMP kinase: G7082_13080.
* dUDP <=> dUMP. ATP + dUMP <=> ADP + dUDP (R02098, EC 2.7.4.9). Catalysed by dTMP kinase: G7082_00585.
* dUMP <=> dCMP. dCMP + H2O <=> dUMP + Ammonia (R01663, EC 3.5.4.12). Catalysed by dCMP deaminase: G7082_14065.
* dUTP <=> UTP. UTP + Formate <=> dUTP + CO2 + H2O (R11635, EC 1.1.98.6). Catalysed by ribonucleoside-triphosphate reductase (formate): nrdD.
* CTP <=> dCTP. CTP + Formate <=> dCTP + CO2 + H2O (R11636, EC 1.1.98.6). Catalysed by ribonucleoside-triphosphate reductase (formate): nrdD.
* 5-Aminopentanoate <=> D-Proline (R02825, EC 1.21.4.1, 1.4.1.12). Catalysed by D-proline reductase (dithiol) PrdA: prdA (G7082_09795); D-proline reductase (dithiol) PrdB: prdB (G7082_09805); 2,4-diaminopentanoate dehydrogenase: G7082_14535.
* (2R,5S)-2,5-Diaminohexanoate <=> 2-Amino-5-oxohexanoate. (2R,5S)-2,5-Diaminohexanoate + H2O + NAD+ <=> 2-Amino-5-oxohexanoate + Ammonia + NADH + H+ (R04687, EC 1.4.1.12). Catalysed by 2,4-diaminopentanoate dehydrogenase: G7082_14535.
* (2R,5S)-2,5-Diaminohexanoate <=> 2-Amino-5-oxohexanoate. (2R,5S)-2,5-Diaminohexanoate + H2O + NADP+ <=> 2-Amino-5-oxohexanoate + Ammonia + NADPH + H+ (R04688, EC 1.4.1.12). Catalysed by 2,4-diaminopentanoate dehydrogenase: G7082_14535.
* L-Serine <=> Dehydroalanine. L-Serine <=> Dehydroalanine + H2O (R00590, EC 4.3.1.17). Catalysed by L-serine dehydratase: sdaAB, sdaAA.
* L-Serine <=> 5,10-Methylenetetrahydromethanopterin. L-Serine + 5,6,7,8-Tetrahydromethanopterin <=> 5,10-Methylenetetrahydromethanopterin + Glycine + H2O (R09099, EC 2.1.2.1). Catalysed by glycine hydroxymethyltransferase: G7082_10890.
* Chitobiose <=> N-Acetyl-D-glucosamine. Chitobiose + H2O <=> 2 N-Acetyl-D-glucosamine (R00022, EC 3.2.1.52). Catalysed by beta-N-acetylhexosaminidase: G7082_10900.
* Hydroxyproline <=> L-1-Pyrroline-3-hydroxy-5-carboxylate. Hydroxyproline + NAD+ <=> L-1-Pyrroline-3-hydroxy-5-carboxylate + NADH + H+ (R03291, EC 1.5.1.2). Catalysed by pyrroline-5-carboxylate reductase: proC.
* Hydroxyproline <=> L-1-Pyrroline-3-hydroxy-5-carboxylate. Hydroxyproline + NADP+ <=> L-1-Pyrroline-3-hydroxy-5-carboxylate + NADPH + H+ (R03293, EC 1.5.1.2). Catalysed by pyrroline-5-carboxylate reductase: proC.
* L-Proline <=> D-Proline (R01255, EC 5.1.1.4). Catalysed by proline racemase: G7082_09820.
* alpha-D-Ribose 1-phosphate <=> D-Ribose 5-phosphate (R01057, EC 5.4.2.2, 5.4.2.7). Catalysed by phosphoglucomutase: G7082_11530; phosphopentomutase: deoB (G7082_04970).
* UMP <=> UTP. UTP + H2O <=> UMP + Diphosphate (R00662, EC 3.6.1.-). Catalysed by nucleoside triphosphate pyrophosphatase: maf.
* UMP <=> Uridine. UMP + H2O <=> Uridine + Orthophosphate (R00963, EC 3.1.3.5). Catalysed by 5'-nucleotidase: G7082_08030.
* UMP <=> Uracil. UMP + Diphosphate <=> Uracil + 5-Phospho-alpha-D-ribose 1-diphosphate (R00966, EC 2.4.2.9). Catalysed by uracil phosphoribosyltransferase: upp (G7082_10895); pyrimidine operon attenuation protein / uracil phosphoribosyltransferase: pyrR (G7082_12055).
* UMP <=> Uridine. UTP + Uridine <=> UDP + UMP (R00967). Catalysed by uridine kinase: udk.
* UMP <=> Uridine. GTP + Uridine <=> GDP + UMP (R00968, EC 2.7.1.48). Catalysed by uridine kinase: udk.
* UMP <=> Uridine. ITP + Uridine <=> IDP + UMP (R00970). Catalysed by uridine kinase: udk.
* UMP <=> Uridine. dGTP + Uridine <=> dGDP + UMP (R01880). Catalysed by uridine kinase: udk.
* UMP <=> Uridine. dTTP + Uridine <=> dTDP + UMP (R02097). Catalysed by uridine kinase: udk.
* UMP <=> Uridine. dCTP + Uridine <=> dCDP + UMP (R02327). Catalysed by uridine kinase: udk.
* UMP <=> Uridine. dUTP + Uridine <=> dUDP + UMP (R02332). Catalysed by uridine kinase: udk.
* Riboflavin <=> FMN. FMN + H2O <=> Riboflavin + Orthophosphate (R00548, EC 3.1.3.102). Catalysed by FMN hydrolase / 5-amino-6-(5-phospho-D-ribitylamino)uracil phosphatase: G7082_06195.
* Thiamin diphosphate <=> Thiamin monophosphate. Thiamin diphosphate + H2O <=> Thiamin monophosphate + Orthophosphate (R00615, EC 3.6.1.-). Catalysed by ribosome biogenesis GTPase / thiamine phosphate phosphatase: rsgA.
* Thiamin diphosphate <=> Thiamin triphosphate. Thiamin diphosphate + ADP <=> Thiamin triphosphate + AMP (R11319, EC 2.7.4.3). Catalysed by adenylate kinase: G7082_05720.
* Inositol 1-phosphate <=> myo-Inositol. Inositol 1-phosphate + H2O <=> myo-Inositol + Orthophosphate (R01185, EC 3.1.3.25). Catalysed by myo-inositol-1(or 4)-monophosphatase: G7082_11760.
* myo-Inositol <=> 2,4,6/3,5-Pentahydroxycyclohexanone. myo-Inositol + NAD+ <=> 2,4,6/3,5-Pentahydroxycyclohexanone + NADH + H+ (R01183, EC 1.1.1.18). Catalysed by myo-inositol 2-dehydrogenase / D-chiro-inositol 1-dehydrogenase: iolG (G7082_04715), iolG (G7082_04725).
* 2,4,6/3,5-Pentahydroxycyclohexanone <=> 3D-3,5/4-Trihydroxycyclohexane-1,2-dione. 2,4,6/3,5-Pentahydroxycyclohexanone <=> 3D-3,5/4-Trihydroxycyclohexane-1,2-dione + H2O (R02782, EC 4.2.1.44). Catalysed by inosose dehydratase: iolE (G7082_04735).
* 3D-3,5/4-Trihydroxycyclohexane-1,2-dione <=> 5-Deoxy-D-glucuronate. 3D-3,5/4-Trihydroxycyclohexane-1,2-dione + H2O <=> 5-Deoxy-D-glucuronate (R08603, EC 3.7.1.22). Catalysed by 3D-(3,5/4)-trihydroxycyclohexane-1,2-dione acylhydrolase (decyclizing): iolD (G7082_04740).
* 5-Deoxy-D-glucuronate <=> 2-Deoxy-5-keto-D-gluconic acid (R08503, EC 5.3.1.30). Catalysed by 5-deoxy-glucuronate isomerase: iolB (G7082_04750).
* Links Ubiquinol and Ubiquinone. 2 Ubiquinol + Oxygen + 4 H+ <=> 2 Ubiquinone + 2 H2O + 4 H+ (R11325, EC 7.1.1.7). Catalysed by cytochrome bd ubiquinol oxidase subunit I: G7082_06380; cytochrome bd ubiquinol oxidase subunit II: cydB (G7082_06385).
* meso-2,6-Diaminoheptanedioate <=> UDP-N-acetylmuramoyl-L-alanyl-gamma-D-glutamyl-meso-2,6-diaminopimelate. ATP + UDP-N-acetylmuramoyl-L-alanyl-D-glutamate + meso-2,6-Diaminoheptanedioate <=> ADP + Orthophosphate + UDP-N-acetylmuramoyl-L-alanyl-gamma-D-glutamyl-meso-2,6-diaminopimelate (R02788, EC 6.3.2.13). Catalysed by UDP-N-acetylmuramoyl-L-alanyl-D-glutamate--2,6-diaminopimelate ligase: G7082_12370.
* UDP-N-acetylmuramoyl-L-alanyl-gamma-D-glutamyl-meso-2,6-diaminopimelate <=> UDP-N-acetylmuramoyl-L-alanyl-D-glutamyl-6-carboxy-L-lysyl-D-alanyl-D-alanine. ATP + UDP-N-acetylmuramoyl-L-alanyl-gamma-D-glutamyl-meso-2,6-diaminopimelate + D-Alanyl-D-alanine <=> ADP + Orthophosphate + UDP-N-acetylmuramoyl-L-alanyl-D-glutamyl-6-carboxy-L-lysyl-D-alanyl-D-alanine (R04617, EC 6.3.2.10). Catalysed by UDP-N-acetylmuramoyl-tripeptide--D-alanyl-D-alanine ligase: G7082_04290.
* UDP-N-acetylmuramoyl-L-alanyl-D-glutamyl-6-carboxy-L-lysyl-D-alanyl-D-alanine <=> Undecaprenyl-diphospho-N-acetylmuramoyl-L-alanyl-D-glutamyl-meso-2,6-diaminopimeloyl-D-alanyl-D-alanine. UDP-N-acetylmuramoyl-L-alanyl-D-glutamyl-6-carboxy-L-lysyl-D-alanyl-D-alanine + di-trans,poly-cis-Undecaprenyl phosphate <=> UMP + Undecaprenyl-diphospho-N-acetylmuramoyl-L-alanyl-D-glutamyl-meso-2,6-diaminopimeloyl-D-alanyl-D-alanine (R05630, EC 2.7.8.13). Catalysed by phospho-N-acetylmuramoyl-pentapeptide-transferase: G7082_02760.
* Undecaprenyl-diphospho-N-acetylmuramoyl-L-alanyl-D-glutamyl-meso-2,6-diaminopimeloyl-D-alanyl-D-alanine <=> Undecaprenyl-diphospho-N-acetylmuramoyl-(N-acetylglucosamine)-L-alanyl-D-glutamyl-meso-2,6-diaminopimeloyl-D-alanyl-D-alanine. Undecaprenyl-diphospho-N-acetylmuramoyl-L-alanyl-D-glutamyl-meso-2,6-diaminopimeloyl-D-alanyl-D-alanine + UDP-N-acetyl-alpha-D-glucosamine <=> Undecaprenyl-diphospho-N-acetylmuramoyl-(N-acetylglucosamine)-L-alanyl-D-glutamyl-meso-2,6-diaminopimeloyl-D-alanyl-D-alanine + UDP (R05032, EC 2.4.1.227). Catalysed by UDP-N-acetylglucosamine--N-acetylmuramyl-(pentapeptide) pyrophosphoryl-undecaprenol N-acetylglucosamine transferase: murG (G7082_02750).
* Sucrose <=> D-Glucose + D-Fructose. Sucrose + H2O <=> D-Fructose + D-Glucose (R00801, EC 3.2.1.20, 3.2.1.26). Catalysed by alpha-glucosidase: G7082_11485; beta-fructofuranosidase: G7082_01535, G7082_03010, G7082_08715.
* alpha,alpha'-Trehalose 6-phosphate <=> D-Glucose. H2O + alpha,alpha'-Trehalose 6-phosphate <=> D-Glucose + D-Glucose 6-phosphate (R00837, EC 3.2.1.122). Catalysed by maltose-6'-phosphate glucosidase: G7082_06100.
* Cellobiose <=> D-Glucose. Cellobiose + H2O <=> 2 D-Glucose (R00306, EC 3.2.1.21). Catalysed by beta-glucosidase: bglX.
* Cellodextrin <=> Cellobiose. Cellodextrin + (n-2) H2O <=> (n-2) D-Glucose + Cellobiose (R02887, EC 3.2.1.21). Catalysed by beta-glucosidase: bglX.
* beta-D-Glucoside <=> D-Glucose. beta-D-Glucoside + H2O <=> D-Glucose + ROH (R03527, EC 3.2.1.21). Catalysed by beta-glucosidase: bglX.
* D-Glucuronolactone <=> D-Glucarate. D-Glucuronolactone + NAD+ + 2 H2O <=> D-Glucarate + NADH + H+ (R02957, EC 1.2.1.3). Catalysed by aldehyde dehydrogenase (NAD+): G7082_00480, G7082_14245.
* Indole-3-acetaldehyde <=> Indole-3-acetate. Indole-3-acetaldehyde + NAD+ + H2O <=> Indole-3-acetate + NADH + H+ (R02678, EC 1.2.1.3). Catalysed by aldehyde dehydrogenase (NAD+): G7082_00480, G7082_14245.
* (Indol-3-yl)acetamide <=> Indole-3-acetate. (Indol-3-yl)acetamide + H2O <=> Indole-3-acetate + Ammonia (R03096, EC 3.5.1.4). Catalysed by amidase: G7082_13795.
* Nicotinate D-ribonucleotide <=> Nicotinate. Nicotinate D-ribonucleotide + Diphosphate + ADP + Orthophosphate <=> Nicotinate + 5-Phospho-alpha-D-ribose 1-diphosphate + ATP + H2O + H+ (R01724, EC 6.3.4.21). Catalysed by nicotinate phosphoribosyltransferase: G7082_02980.
* Nicotinate D-ribonucleotide <=> Nicotinate D-ribonucleoside. Nicotinate D-ribonucleotide + H2O <=> Nicotinate D-ribonucleoside + Orthophosphate (R03346, EC 3.1.3.5). Catalysed by 5'-nucleotidase: G7082_08030.
* Nicotinate D-ribonucleoside <=> Nicotinate. Nicotinate D-ribonucleoside + Orthophosphate <=> Nicotinate + alpha-D-Ribose 1-phosphate + H+ (R02295, EC 2.4.2.1). Catalysed by purine-nucleoside phosphorylase: G7082_04965; purine-nucleoside phosphorylase: deoD.
* NAD+ <=> NADP+. ATP + NAD+ <=> ADP + NADP+ (R00104, EC 2.7.1.23). Catalysed by NAD+ kinase: G7082_03215.
* NAD+ <=> Nicotinamide. NAD+ + Histone N6-acetyl-L-lysine + H2O <=> Nicotinamide + Histone-L-lysine + O-Acetyl-ADP-ribose + H+ (R10633, EC 2.3.1.286). Catalysed by NAD-dependent protein deacetylase/lipoamidase: G7082_04790.
* NAD+ <=> Nicotinamide. NAD+ + Protein N6-acetyl-L-lysine + H2O <=> Nicotinamide + Protein lysine + O-Acetyl-ADP-ribose + H+ (R10634, EC 2.3.1.286). Catalysed by NAD-dependent protein deacetylase/lipoamidase: G7082_04790.
* dGDP <=> dGTP. dGTP + Pyruvate <=> dGDP + Phosphoenolpyruvate (R01858, EC 2.7.1.40). Catalysed by pyruvate kinase: pyk.
* dGDP <=> dGMP. ATP + dGMP <=> ADP + dGDP (R02090, EC 2.7.4.8). Catalysed by guanylate kinase: gmk.
* dCDP <=> dCMP. ATP + dCMP <=> ADP + dCDP (R01665, EC 2.7.4.25). Catalysed by CMP/dCMP kinase: G7082_13080.
* 4-Methyl-2-oxopentanoate <=> L-Leucine. L-Leucine + H2O + NAD+ <=> 4-Methyl-2-oxopentanoate + Ammonia + NADH + H+ (R01088, EC 1.4.1.9). Catalysed by leucine dehydrogenase: G7082_13505.
* Links Enzyme N6-(lipoyl)lysine + 4-Methyl-2-oxopentanoate and [Dihydrolipoyllysine-residue (2-methylpropanoyl)transferase] S-(3-methylbutanoyl)dihydrolipoyllysine. 4-Methyl-2-oxopentanoate + Enzyme N6-(lipoyl)lysine <=> [Dihydrolipoyllysine-residue (2-methylpropanoyl)transferase] S-(3-methylbutanoyl)dihydrolipoyllysine + CO2 (R01702, EC 1.2.4.4). Catalysed by 2-oxoisovalerate dehydrogenase E1 component subunit alpha: G7082_14710; 2-oxoisovalerate dehydrogenase E1 component subunit beta: G7082_14705.
* L-Alanine <=> Pyruvate. L-Alanine + NAD+ + H2O <=> Pyruvate + Ammonia + NADH + H+ (R00396, EC 1.4.1.1). Catalysed by alanine dehydrogenase: ald (G7082_11055).
* L-Alanine <=> D-Alanine (R00401, EC 5.1.1.1). Catalysed by alanine racemase: G7082_13305.
* 2,3-Dihydroxytoluene <=> 2-Hydroxy-6-keto-2,4-heptadienoate. 2,3-Dihydroxytoluene + Oxygen <=> 2-Hydroxy-6-keto-2,4-heptadienoate (R04089, EC 1.13.11.2). Catalysed by catechol 2,3-dioxygenase: G7082_01840, G7082_11040.
* L-Citrulline <=> L-Arginine. L-Arginine + H2O <=> L-Citrulline + Ammonia (R00552, EC 3.5.3.6). Catalysed by arginine deiminase: arcA (G7082_05260).
* 4-Guanidinobutanamide <=> 4-Guanidinobutanoate. 4-Guanidinobutanamide + H2O <=> 4-Guanidinobutanoate + Ammonia (R03180, EC 3.5.1.4). Catalysed by amidase: G7082_13795.
* Pyridoxamine phosphate <=> Pyridoxamine. ATP + Pyridoxamine <=> ADP + Pyridoxamine phosphate (R02493, EC 2.7.1.35). Catalysed by pyridoxine kinase: thiD.
* D-Gluconic acid <=> 6-Phospho-D-gluconate. ATP + D-Gluconic acid <=> ADP + 6-Phospho-D-gluconate (R01737, EC 2.7.1.12). Catalysed by gluconokinase: G7082_10155.
* Thymine <=> Thymidine. Thymidine + Orthophosphate <=> Thymine + 2-Deoxy-D-ribose 1-phosphate (R01570, EC 2.4.2.2). Catalysed by pyrimidine-nucleoside phosphorylase: G7082_05000.
* Thymidine <=> dTMP. ATP + Thymidine <=> ADP + dTMP (R01567, EC 2.7.1.21). Catalysed by thymidine kinase: G7082_10870.
* dTTP <=> dTMP. dTTP + H2O <=> dTMP + Diphosphate (R11323, EC 3.6.1.-). Catalysed by nucleoside triphosphate pyrophosphatase: maf.
* Thymidine <=> dTMP. dTMP + H2O <=> Thymidine + Orthophosphate (R01569, EC 3.1.3.5). Catalysed by 5'-nucleotidase: G7082_08030.
* Biotin <=> Biotinyl-5'-AMP. ATP + Biotin <=> Diphosphate + Biotinyl-5'-AMP (R01074, EC 6.3.4.15). Catalysed by BirA family transcriptional regulator, biotin operon repressor / biotin---[acetyl-CoA-carboxylase] ligase: G7082_09965.
* Biotinyl-5'-AMP <=> Holo-[carboxylase]. Biotinyl-5'-AMP + Apo-[carboxylase] <=> AMP + Holo-[carboxylase] (R05145, EC 6.3.4.15). Catalysed by BirA family transcriptional regulator, biotin operon repressor / biotin---[acetyl-CoA-carboxylase] ligase: G7082_09965.
* Allantoate <=> (S)-Ureidoglycine. Allantoate + H2O <=> (S)-Ureidoglycine + Ammonia + CO2 (R02423, EC 3.5.3.9). Catalysed by allantoate deiminase: allC (G7082_14405).
* (S)-Ureidoglycine <=> (S)-Ureidoglycolate. (S)-Ureidoglycine + H2O <=> (S)-Ureidoglycolate + Ammonia (R05554, EC 3.5.3.26). Catalysed by (S)-ureidoglycine aminohydrolase: G7082_14400.
* HCO3- <=> CO2. HCO3- + H+ <=> CO2 + H2O (R10092, EC 4.2.1.1). Catalysed by carbonic anhydrase: G7082_09985.
* (S)-Ureidoglycolate <=> Oxalureate. (S)-Ureidoglycolate + NAD+ <=> Oxalureate + NADH + H+ (R02935, EC 1.1.1.350). Catalysed by ureidoglycolate dehydrogenase (NAD+): allD (G7082_14395).
* (S)-Ureidoglycolate <=> Oxalureate. (S)-Ureidoglycolate + NADP+ <=> Oxalureate + NADPH + H+ (R02936, EC 1.1.1.154). Catalysed by ureidoglycolate dehydrogenase (NAD+): allD.
* (S)-Ureidoglycine <=> Glycine. (S)-Ureidoglycine + Glyoxylate <=> Glycine + Oxalureate (R10908, EC 2.6.1.112). Catalysed by (S)-ureidoglycine---glyoxylate transaminase: G7082_14365.
* Starch <=> Dextrin. Starch <=> Dextrin + Maltose (R02112, EC 3.2.1.133). Catalysed by cyclomaltodextrinase / maltogenic alpha-amylase / neopullulanase: G7082_11490.
* Cyclomaltodextrin <=> Maltodextrin. Cyclomaltodextrin + H2O <=> Maltodextrin (R03122, EC 3.2.1.54). Catalysed by cyclomaltodextrinase / maltogenic alpha-amylase / neopullulanase: G7082_11490.
* Maltodextrin <=> Maltose. Maltodextrin + H2O <=> Maltose (R11262, EC 3.2.1.133). Catalysed by cyclomaltodextrinase / maltogenic alpha-amylase / neopullulanase: G7082_11490.
* Maltose <=> D-Glucose. Maltose + H2O <=> 2 D-Glucose (R00028, EC 3.2.1.20). Catalysed by alpha-glucosidase: G7082_11485.
* Maltose <=> D-Glucose. Maltose + Orthophosphate <=> D-Glucose + beta-D-Glucose 1-phosphate (R01555, EC 2.4.1.8). Catalysed by maltose phosphorylase: G7082_01770.
* S-Adenosyl-L-homocysteine <=> S-Inosyl-L-homocysteine. S-Adenosyl-L-homocysteine + H2O <=> S-Inosyl-L-homocysteine + Ammonia (R00193, EC 3.5.4.28). Catalysed by 5-methylthioadenosine/S-adenosylhomocysteine deaminase: G7082_01855.
* Tetrahydrobiopterin <=> 7,8-Dihydrobiopterin. Tetrahydrobiopterin + NADP+ <=> 7,8-Dihydrobiopterin + NADPH + H+ (R11765, EC 1.5.1.3). Catalysed by dihydrofolate reductase: G7082_12710.
* Naringenin <=> Naringenin 7-O-beta-D-glucoside. Naringenin 7-O-beta-D-glucoside + H2O <=> Naringenin + beta-D-Glucose (R13081, EC 3.2.1.21). Catalysed by beta-glucosidase: bglX.
* (S)-4-Hydroxymandelonitrile <=> Dhurrin. Dhurrin + H2O <=> (S)-4-Hydroxymandelonitrile + beta-D-Glucose (R10035, EC 3.2.1.21). Catalysed by beta-glucosidase: bglX.
* Reduced FMN <=> FMN. Reduced FMN + NADP+ <=> FMN + NADPH + H+ (R05706, EC 1.5.1.38). Catalysed by FMN reductase: G7082_07500.
* Trimethylamine <=> Betaine. Acetyl phosphate + Trimethylamine + Thioredoxin disulfide + H2O <=> Betaine + Orthophosphate + Thioredoxin (R07228, EC 1.21.4.4). Catalysed by glycine/sarcosine/betaine reductase complex component A: G7082_08775, G7082_08795; glycine/sarcosine/betaine reductase complex component C subunit alpha: G7082_08805; glycine/sarcosine/betaine reductase complex component C subunit beta: G7082_08800.
* (GalNAc)2 (GlcA)1 (S)2 <=> DWA-2. G12336 + H2O <=> DWA-2 + N-Acetylgalactosamine 4-sulfate (R07825, EC 3.2.1.35). Catalysed by hyaluronoglucosaminidase: G7082_10700.
* Propanoate <=> Propanoyl-CoA. Acetyl-CoA + Propanoate <=> Acetate + Propanoyl-CoA (R00928, EC 2.8.3.1). Catalysed by propionate CoA-transferase: G7082_14605.
* Propanoate <=> Propanoyl phosphate. ATP + Propanoate <=> ADP + Propanoyl phosphate (R01353, EC 2.7.2.1). Catalysed by acetate kinase: G7082_00715, G7082_03680.
* D-Tagatose 6-phosphate <=> D-Tagatose 1,6-bisphosphate. D-Tagatose 6-phosphate + ATP <=> D-Tagatose 1,6-bisphosphate + ADP (R03236, EC 2.7.1.11). Catalysed by 6-phosphofructokinase 1: pfkA.
* D-Tagatose 6-phosphate <=> D-Tagatose 1,6-bisphosphate. CTP + D-Tagatose 6-phosphate <=> CDP + D-Tagatose 1,6-bisphosphate (R03237, EC 2.7.1.11). Catalysed by 6-phosphofructokinase 1: pfkA.
* D-Tagatose 6-phosphate <=> D-Tagatose 1,6-bisphosphate. UTP + D-Tagatose 6-phosphate <=> UDP + D-Tagatose 1,6-bisphosphate (R03238, EC 2.7.1.11). Catalysed by 6-phosphofructokinase 1: pfkA.
* D-Tagatose 6-phosphate <=> D-Tagatose 1,6-bisphosphate. ITP + D-Tagatose 6-phosphate <=> IDP + D-Tagatose 1,6-bisphosphate (R03239, EC 2.7.1.11). Catalysed by 6-phosphofructokinase 1: pfkA.
